A KEGG organism pathway
Organism: Pseudomonas sp. NC02 (Prokaryotes > Bacteria > other Gammaproteobacteria > Pseudomonas)
Genes are placed on KEGG's reference pathway by orthology. The organism may not use every step.
Only part of this genome's gene assignments is listed here.

## Reaction sequence 1
(1) D-Ribulose 5-phosphate <=> D-Arabinose 5-phosphate. D-Arabinose 5-phosphate <=> D-Ribulose 5-phosphate (R01530, EC 5.3.1.13). Catalysed by arabinose-5-phosphate isomerase: C0058_27400.
(2) D-Arabinose 5-phosphate => 3-Deoxy-D-manno-octulosonate 8-phosphate. 3-Deoxy-D-manno-octulosonate 8-phosphate + Orthophosphate <=> Phosphoenolpyruvate + D-Arabinose 5-phosphate + H2O (R03254, EC 2.5.1.55). Catalysed by 2-dehydro-3-deoxyphosphooctonate aldolase (KDO 8-P synthase): C0058_06325.
(3) 3-Deoxy-D-manno-octulosonate 8-phosphate => 3-Deoxy-D-manno-octulosonate. 3-Deoxy-D-manno-octulosonate 8-phosphate + H2O <=> 3-Deoxy-D-manno-octulosonate + Orthophosphate (R03350, EC 3.1.3.45). Catalysed by 3-deoxy-D-manno-octulosonate 8-phosphate phosphatase (KDO 8-P phosphatase): C0058_27405.
(4) 3-Deoxy-D-manno-octulosonate => CMP-3-deoxy-D-manno-octulosonate. CTP + 3-Deoxy-D-manno-octulosonate <=> Diphosphate + CMP-3-deoxy-D-manno-octulosonate (R03351, EC 2.7.7.38). Catalysed by 3-deoxy-manno-octulosonate cytidylyltransferase (CMP-KDO synthetase): C0058_24225.

## Reaction sequence 2
(1) D-Glucose 1-phosphate => dTDP-glucose. dTTP + D-Glucose 1-phosphate <=> Diphosphate + dTDP-glucose (R02328, EC 2.7.7.24). Catalysed by glucose-1-phosphate thymidylyltransferase: rfbA (C0058_01380).
(2) dTDP-glucose => dTDP-4-oxo-6-deoxy-D-glucose. dTDP-glucose <=> dTDP-4-oxo-6-deoxy-D-glucose + H2O (R06513, EC 4.2.1.46). Catalysed by dTDP-glucose 4,6-dehydratase: rfbB (C0058_01385).
(3) dTDP-4-oxo-6-deoxy-D-glucose <=> dTDP-4-dehydro-beta-L-rhamnose (R06514, EC 5.1.3.13). Catalysed by dTDP-4-dehydrorhamnose 3,5-epimerase: rfbC (C0058_01375).
(4) dTDP-4-dehydro-beta-L-rhamnose => dTDP-L-rhamnose. dTDP-L-rhamnose + NADP+ <=> dTDP-4-dehydro-beta-L-rhamnose + NADPH + H+ (R02777, EC 1.1.1.133). Catalysed by dTDP-4-dehydrorhamnose reductase: rfbD (C0058_01370), C0058_28945.

## Reaction sequence 3
(1) GDP-mannose => GDP-4-dehydro-6-deoxy-D-mannose. GDP-mannose <=> GDP-4-dehydro-6-deoxy-D-mannose + H2O (R00888, EC 4.2.1.47). Catalysed by GDPmannose 4,6-dehydratase: gmd (C0058_09245).
(2) GDP-4-dehydro-6-deoxy-D-mannose => GDP-6-deoxy-D-talose. GDP-6-deoxy-D-talose + NAD+ <=> GDP-4-dehydro-6-deoxy-D-mannose + NADH + H+ (R03396, EC 1.1.1.135). Catalysed by GDP-6-deoxy-D-talose 4-dehydrogenase: C0058_09250. Alternatively: GDP-6-deoxy-D-talose + NADP+ <=> GDP-4-dehydro-6-deoxy-D-mannose + NADPH + H+ (R03398, EC 1.1.1.135). Catalysed by GDP-6-deoxy-D-talose 4-dehydrogenase: C0058_09250.

## Reaction sequence 4
(1) UDP-N-acetyl-alpha-D-glucosamine <=> UDP-N-acetyl-D-mannosamine (R00420, EC 5.1.3.14). Catalysed by UDP-N-acetylglucosamine 2-epimerase (non-hydrolysing): C0058_09230.
(2) UDP-N-acetyl-D-mannosamine => UDP-N-acetyl-D-mannosaminouronate. UDP-N-acetyl-D-mannosamine + 2 NAD+ + H2O <=> UDP-N-acetyl-D-mannosaminouronate + 2 NADH + 2 H+ (R03317, EC 1.1.1.336). Catalysed by UDP-N-acetyl-D-mannosaminuronic acid dehydrogenase: C0058_09235.

## Reaction sequence 5 (genes listed for only part of it)
(1) Sedoheptulose 7-phosphate <=> D-glycero-beta-D-manno-Heptose 7-phosphate (R05645, EC 5.3.1.28). Catalysed by D-sedoheptulose 7-phosphate isomerase: C0058_27170.
(2) D-glycero-beta-D-manno-Heptose 7-phosphate => D-glycero-beta-D-manno-Heptose 1,7-bisphosphate. ATP + D-glycero-beta-D-manno-Heptose 7-phosphate <=> ADP + D-glycero-beta-D-manno-Heptose 1,7-bisphosphate (R05646, EC 2.7.1.167). Catalysed by D-beta-D-heptose 7-phosphate kinase / D-beta-D-heptose 1-phosphate adenosyltransferase: C0058_02420.
(3) D-glycero-beta-D-manno-Heptose 1,7-bisphosphate => D-glycero-beta-D-manno-Heptose 1-phosphate. D-glycero-beta-D-manno-Heptose 1,7-bisphosphate + H2O <=> D-glycero-beta-D-manno-Heptose 1-phosphate + Orthophosphate (R05647, EC 3.1.3.82). Catalysed by D-glycero-D-manno-heptose 1,7-bisphosphate phosphatase: C0058_00050.
(4) D-glycero-beta-D-manno-Heptose 1-phosphate => ADP-D-glycero-beta-D-manno-heptose. ATP + D-glycero-beta-D-manno-Heptose 1-phosphate <=> Diphosphate + ADP-D-glycero-beta-D-manno-heptose (R05644, EC 2.7.7.70). Catalysed by D-beta-D-heptose 7-phosphate kinase / D-beta-D-heptose 1-phosphate adenosyltransferase: C0058_02420.
(5) ADP-D-glycero-beta-D-manno-heptose => ADP-L-glycero-beta-D-manno-heptose. Reaction R05176.

## Reaction sequence 6 (genes listed for only part of it)
(1) UDP-glucose => UDP-glucuronate. UDP-glucose + H2O + 2 NAD+ <=> UDP-glucuronate + 2 NADH + 2 H+ (R00286, EC 1.1.1.22). Catalysed by UDPglucose 6-dehydrogenase: C0058_13700, C0058_16070.
(2) UDP-glucuronate => UDP-L-Ara4O. UDP-glucuronate + NAD+ <=> UDP-L-Ara4O + CO2 + NADH + H+ (R07658, EC 1.1.1.305). Catalysed by UDP-4-amino-4-deoxy-L-arabinose formyltransferase / UDP-glucuronic acid dehydrogenase (UDP-4-keto-hexauronic acid decarboxylating): C0058_16095.
(3) UDP-L-Ara4O => UDP-L-Ara4N. Reaction R07659.
(4) UDP-L-Ara4N => UDP-L-Ara4FN. 10-Formyltetrahydrofolate + UDP-L-Ara4N <=> Tetrahydrofolate + UDP-L-Ara4FN (R07660, EC 2.1.2.13). Catalysed by UDP-4-amino-4-deoxy-L-arabinose formyltransferase / UDP-glucuronic acid dehydrogenase (UDP-4-keto-hexauronic acid decarboxylating): C0058_16095.
(5) UDP-L-Ara4FN => Undecaprenyl phosphate alpha-L-Ara4FN. UDP-L-Ara4FN + di-trans,poly-cis-Undecaprenyl phosphate <=> Undecaprenyl phosphate alpha-L-Ara4FN + UDP (R07661, EC 2.4.2.53). Catalysed by undecaprenyl-phosphate 4-deoxy-4-formamido-L-arabinose transferase: C0058_16100.
(6) Undecaprenyl phosphate alpha-L-Ara4FN => Undecaprenyl phosphate alpha-L-Ara4N. Reaction R07662.

## Reaction sequence 7 (genes listed for only part of it)
(1) Sedoheptulose 7-phosphate <=> D-glycero-alpha-D-manno-Heptose 7-phosphate (R09769, EC 5.3.1.28). Catalysed by D-sedoheptulose 7-phosphate isomerase: C0058_27170.
(2) D-glycero-alpha-D-manno-Heptose 7-phosphate => D-glycero-alpha-D-manno-Heptose 1,7-bisphosphate. Reaction R09770.
(3) D-glycero-alpha-D-manno-Heptose 1,7-bisphosphate => D-glycero-alpha-D-manno-Heptose 1-phosphate. D-glycero-alpha-D-manno-Heptose 1,7-bisphosphate + H2O <=> D-glycero-alpha-D-manno-Heptose 1-phosphate + Orthophosphate (R09771, EC 3.1.3.83). Catalysed by D-glycero-D-manno-heptose 1,7-bisphosphate phosphatase: C0058_00050.
(4) D-glycero-alpha-D-manno-Heptose 1-phosphate => GDP-D-glycero-alpha-D-manno-heptose. Reaction R09772.

## Further reactions
UDP-N-acetyl-alpha-D-glucosamine => UDP-2-acetamido-4-dehydro-2,6-dideoxyglucose. UDP-N-acetyl-alpha-D-glucosamine <=> UDP-2-acetamido-4-dehydro-2,6-dideoxyglucose + H2O (R10266, EC 4.2.1.135). Catalysed by UDP-N-acetylglucosamine 4,6-dehydratase: C0058_09300.
CDP-4-dehydro-6-deoxy-D-glucose => CDP-4-dehydro-3,6-dideoxy-D-glucose. CDP-4-dehydro-3,6-dideoxy-D-glucose + NAD+ + H2O <=> CDP-4-dehydro-6-deoxy-D-glucose + NADH + H+ (R03391, EC 1.17.1.1). Catalysed by CDP-4-dehydro-6-deoxyglucose reductase, E3: C0058_31265.
CDP-4-dehydro-6-deoxy-D-glucose => CDP-4-dehydro-3,6-dideoxy-D-glucose. CDP-4-dehydro-3,6-dideoxy-D-glucose + NADP+ + H2O <=> CDP-4-dehydro-6-deoxy-D-glucose + NADPH + H+ (R03392, EC 1.17.1.1). Catalysed by CDP-4-dehydro-6-deoxyglucose reductase, E3: C0058_31265.
GDP-4-amino-4,6-dideoxy-alpha-D-mannose => GDP-4-acetamido-4,6-dideoxy-alpha-D-mannose. Acetyl-CoA + GDP-4-amino-4,6-dideoxy-alpha-D-mannose <=> CoA + GDP-4-acetamido-4,6-dideoxy-alpha-D-mannose (R10514, EC 2.3.1.227). Catalysed by GDP-perosamine N-acetyltransferase: C0058_05465.
D-Mannose 1-phosphate <=> GDP-mannose. GTP + D-Mannose 1-phosphate <=> Diphosphate + GDP-mannose (R00885, EC 2.7.7.13). Catalysed by mannose-1-phosphate guanylyltransferase / mannose-6-phosphate isomerase: C0058_09240, C0058_13695, C0058_22140, C0058_26945.
D-Glucose 1-phosphate <=> UDP-glucose. UTP + D-Glucose 1-phosphate <=> Diphosphate + UDP-glucose (R00289, EC 2.7.7.9). Catalysed by UTP--glucose-1-phosphate uridylyltransferase: galU (C0058_15575).
N-Acetyl-alpha-D-glucosamine 1-phosphate => UDP-N-acetyl-alpha-D-glucosamine. UTP + N-Acetyl-alpha-D-glucosamine 1-phosphate <=> Diphosphate + UDP-N-acetyl-alpha-D-glucosamine (R00416, EC 2.7.7.23). Catalysed by bifunctional UDP-N-acetylglucosamine pyrophosphorylase / glucosamine-1-phosphate N-acetyltransferase: glmU (C0058_32410).

This pathway is O-Antigen nucleotide sugar biosynthesis - Pseudomonas sp. NC02.
KEGG pathway psnc00541
Class: Metabolism > Glycan biosynthesis and metabolism

## Modules complete in this genome
CMP-KDO biosynthesis, ribulose-5P => CMP-KDO (M00063)
dTDP-L-Rha biosynthesis, Glc-1P => dTDP-L-Rha (M00793)
UDP-ManNAcA biosynthesis, UDP-GlcNAc => UDP-ManNAcA (M01014)
GDP-6-deoxy-Tal biosynthesis, GDP-Man => GDP-6-deoxy-Tal (M01019)
